796943.122 (emmamglass/ProbioticsAndWomensHealth): D-Glutamine and D-glutamate metabolism
Organism: Oribacterium parvum ACB1
4 reactions and 4 genes.
The model file names no subsystems; reactions are grouped by the subsystem or pathway that their identifiers have in BiGG, VMH, KEGG or MetaCyc, so a group may be only a fragment of its pathway.
The model names genes by KEGG entries, such as ert:EUR_03060. These are probably homologs, not this organism's own genes.

1. Glutamate Racemase (rxn00193_c), EC 5.1.1.3
   L-Glutamate <-> D-Glutamate  (cytosol)
   Genes: ert:EUR_03060

2. UDP-N-acetylmuramoyl-L-alanine:D-glutamate ligase(ADP-forming) (rxn02008_c), EC 6.3.2.9
   UDP-N-acetylmuramoyl-L-alanine + ATP + D-Glutamate -> UDP-N-acetylmuramoyl-L-alanyl-D-glutamate + ADP + Phosphate + H+  (cytosol)
   Genes: cbol:CGC65_11725

3. D-Glutamine amidohydrolase (rxn01153_c), EC 3.5.1.2, 3.5.1.35, 3.5.1.38
   D-Glutamine + H2O -> NH3 + D-Glutamate  (cytosol)
   Genes: hht:F506_08165

4. UDP-N-acetylmuramate:L-alanine ligase (ADP-forming) (rxn02286_c), EC 6.3.2.8
   ATP + L-Alanine + UDP-MurNAc -> ADP + Phosphate + H+ + UDP-N-acetylmuramoyl-L-alanine  (cytosol)
   Genes: cbol:CGC65_04520